Nucleotide interconversion in Akkermansia muciniphila
Subsystem of Akkermansia muciniphila ATCC BAA 835 (maitevs/proyecto_redes), a genome-scale metabolic model of Akkermansia muciniphila. It holds 10 reactions and 4 genes.
The model file names no subsystems; reactions are grouped by the subsystem or pathway that their identifiers have in BiGG, VMH, KEGG or MetaCyc, so a group may be only a fragment of its pathway.

1. ITPcytidine 5-phosphotransferase
   Cytidine + ITP(3-) -> CMP + Proton + IDP(3-)  (cytosol)
   Genes: 349741_23_peg_693

2. ATP:dUMP Phosphotransferase
   ATP-energy + DUMP <-> ADP + DUDP  (cytosol)
   Genes: 349741_23_peg_1554

3. Adenylate kinase (dUTP)
   AMP + DUTP <-> ADP + DUDP  (cytosol)
   Genes: 349741_6_1059_17_peg

4. ATP:AMP Phosphotransferase Ec:2.7.4.11
   ATP-energy + DAMP(2-) <-> ADP + DADP  (cytosol)
   Genes: 349741_23_peg_1106

5. Adenylate kinase (dATP)
   AMP + DATP <-> ADP + DADP  (cytosol)
   Genes: 349741_6_1059_17_peg

6. Uridine triphosphate:AMP phosphotransferase
   AMP + UTP <-> ADP + UDP  (cytosol)
   Genes: 349741_6_1059_17_peg

7. Adenylate kinase (dTTP)
   AMP + DTTP <-> ADP + DTDP  (cytosol)
   Genes: 349741_6_1059_17_peg

8. Adenylate kinase (CTP)
   AMP + CTP <-> ADP + CDP  (cytosol)
   Genes: 349741_6_1059_17_peg

9. Adenylate kinase (dCTP)
   AMP + DCTP <-> ADP + DCDP  (cytosol)
   Genes: 349741_6_1059_17_peg

10. Adenylate kinase (dGTP)
   AMP + DGTP <-> ADP + DGDP  (cytosol)
   Genes: 349741_6_1059_17_peg